# Cardiolipin Biosynthesis CL(15:0/18:2(9Z,11Z)/19:0/21:0) (SMP0662440)

Organism: Rattus norvegicus
Category: Metabolite Pathway / Metabolic
Propagated by homology from SMP0221924

## Summary
Cardiolipin (CL) is an important component of the inner mitochondrial membrane where it constitutes about 20% of the total lipid composition. It is essential for the optimal function of numerous enzymes that are involved in mitochondrial energy metabolism (Wikipedia). Cardiolipin biosynthesis occurs mainly in the mitochondria, but there also exists an alternative synthesis route for CDP-diacylglycerol that takes place in the endoplasmic reticulum. This second route may supplement this pathway. All membrane-localized enzymes are coloured dark green in the image. First, dihydroxyacetone phosphate (or glycerone phosphate) from glycolysis is used by the cytosolic enzyme glycerol-3-phosphate dehydrogenase [NAD(+)] to synthesize sn-glycerol 3-phosphate. Second, the mitochondrial outer membrane enzyme glycerol-3-phosphate acyltransferase esterifies an acyl-group to the sn-1 position of sn-glycerol 3-phosphate to form 1-acyl-sn-glycerol 3-phosphate (lysophosphatidic acid or LPA). Third, the enzyme 1-acyl-sn-glycerol-3-phosphate acyltransferase converts LPA into phosphatidic acid (PA or 1,2-diacyl-sn-glycerol 3-phosphate) by esterifying an acyl-group to the sn-2 position of the glycerol backbone. PA is then transferred to the inner mitochondrial membrane to continue cardiolipin synthesis. Fourth, magnesium-dependent phosphatidate cytidylyltransferase catalyzes the conversion of PA into CDP-diacylglycerol. Fifth, CDP-diacylglycerol--glycerol-3-phosphate 3-phosphatidyltransferase synthesizes phosphatidylglycerophosphate (PGP). Sixth, phosphatidylglycerophosphatase and protein-tyrosine phosphatase dephosphorylates PGP to form phosphatidylglycerol (PG). Last, cardiolipin synthase catalyzes the synthesis of cardiolipin by transferring a phosphatidyl group from a second CDP-diacylglycerol to PG. It requires a divalent metal cation cofactor.

## References
PMID 15057822, PMID 22673903, PMID 15489334, PMID 15632090